EDA (YiannisVasilas/Project): Sterol Biosynthesis
Organism: an organism or community that the file does not name
4 reactions.
The model file names no subsystems; reactions are grouped by the subsystem or pathway that their identifiers have in BiGG, VMH, KEGG or MetaCyc, so a group may be only a fragment of its pathway.

1. Hydroxymethylglutaryl-CoA Synthase, EC 1.1.1.34
   2 H + (S)-3-Hydroxy-3-methylglutaryl-CoA + 2 NADPH → CoA + (R)-mevalonate + 2 NADP  (cytosol)

2. Mevalonate Kinase, EC 2.7.1.36
   ATP + (R)-mevalonate → (R)-Mevalonate-5-Phosphate + ADP + H  (cytosol)

3. Phosphomevalonate Kinase, EC 2.7.4.2
   (R)-Mevalonate-5-Phosphate + ATP → (R)-Mevalonate-Diphosphate + ADP  (cytosol)

4. Diphosphomevalonate Decarboxylase, EC 4.1.1.33
   (R)-Mevalonate-Diphosphate + ATP → ADP + CO2 + Isopentenyldiphosphate + Orthophosphate  (cytosol)